One subsystem of Generated from BioCyc Pathway/Genome Database (streppneumo/isp), a genome-scale metabolic model of an organism or community that the file does not name: 10 reactions.
The model file names no subsystems; reactions are grouped by the subsystem or pathway that their identifiers have in BiGG, VMH, KEGG or MetaCyc, so a group may be only a fragment of its pathway.

reaction | equation | compartment | EC | gene rule | PMID
10-Formyltetrahydrofolate amidohydrolase | H2O: H2O + 10-formyl-tetrahydrofolate: C20H21N7O7 -> H+: H + tetrahydrofolate: C19H21N7O6 + formate: CHO2 | CCO-CYTOSOL | - | - | -
xanthine:NAD+ oxidoreductase | xanthine: C5H4N4O2 + NAD+: C21H26N7O14P2 + H2O: H2O <-> urate: C5H4N4O3 + NADH: C21H27N7O14P2 + H+: H | CCO-CYTOSOL | - | - | -
rxn02827 | H+: H + 4-imidazolone: C3H3N2O + H2O: H2O -> N-formimino-glycine: C3H6N2O2 | CCO-CYTOSOL | - | - | -
5-Formiminotetrahydrofolate:glycine N-formiminotransferase | N-formimino-glycine: C3H6N2O2 + tetrahydrofolate: C19H21N7O6 -> glycine: C2H5NO2 + 5-formiminotetrahydrofolate: C20H22N8O6 | CCO-CYTOSOL | - | - | -
rxn03235 | H+: H + 4-amino-5-imidazole carboxylate: C4H5N3O2 -> 4-aminoimidazole: C3H6N3 + CO2: CO2 | CCO-CYTOSOL | - | - | -
4-aminoimidazole aminohydrolase | 4-aminoimidazole: C3H6N3 + H2O: H2O -> 2 H+: H + ammonia: H3N + 4-imidazolone: C3H3N2O | CCO-CYTOSOL | - | - | -
rxn03323 | H+: H + 4-ureido-5-imidazole carboxylate: C5H5N4O3 + H2O: H2O -> ammonia: H3N + 4-amino-5-imidazole carboxylate: C4H5N3O2 + CO2: CO2 | CCO-CYTOSOL | - | - | -
RXN-8752 | 6,8-dihydroxypurine: C5H6N4O2 + H2O: H2O -> urate: C5H4N4O3 + 4 H+: H | CCO-CYTOSOL | - | - | -
Guanine aminohydrolase | H2O: H2O + guanine: C5H5N5O -> ammonia: H3N + xanthine: C5H4N4O2 | CCO-CYTOSOL | - | - | -
rxn01543 | xanthine: C5H4N4O2 + H2O: H2O -> H+: H + 4-ureido-5-imidazole carboxylate: C5H5N4O3 | CCO-CYTOSOL | - | - | -

Subsystem: purine nucleobases degradation I (anaerobic)